adlupulone and adhumulone biosynthesis in an organism or community that the file does not name
Subsystem of L_lactis_3A (DriesClose/Validation-PaRMMoSaHN), a genome-scale metabolic model of an organism or community that the file does not name. It holds 3 reactions.

- ATP + CoA + Acetate -> PPi + H+ + AMP + Acetyl-CoA in the cytosol. Acetate:CoA ligase (AMP-forming) (EC 6.2.1.1), no gene assigned. KEGG R00235; MetaNetX MNXR95413.
- ATP + Acetate -> PPi + Acetyl adenylate in the cytosol. ATP:acetate adenylyltransferase (EC 6.2.1.1), no gene assigned. KEGG R00316; MetaNetX MNXR105307.
- CoA + Acetyl adenylate -> H+ + AMP + Acetyl-CoA in the cytosol. acetyl adenylate:CoA acetyltransferase (EC 6.2.1.1), no gene assigned. KEGG R00236; MetaNetX MNXR105304.